Drug metabolism in Escherichia coli TA280
Subsystem of AGORA2 Escherichia coli TA280, a genome-scale metabolic model of Escherichia coli TA280, version 2.01. It holds 185 reactions and 4 genes.

1. 1-hydroxy S-ibuprofen beta-glucuronidase
   1-hydroxy S-ibuprofen-glucuronide + H2O -> 1-hydroxy S-ibuprofen + D-glucuronate + H+  (cytosol)
   Genes: 656444.3.2512_56.peg

2. 1-OH-midazolam-glucuronide beta-glucuronidase
   1-OH-midazolam-glucuronide + H2O -> 1-OH-midazolam + D-glucuronate  (cytosol)
   Genes: 656444.3.2512_56.peg

3. 2-hydroxy-atorvastatin-acyl-glucuronide beta-glucuronidase
   2-hydroxy-atorvastatin-acyl-glucuronide + H2O -> 2-hydroxy-atorvastatin-acid / ortho-hydroxy-atorvastatin acid + D-glucuronate + H+  (cytosol)
   Genes: 656444.3.2512_56.peg

4. 2-hydroxy-atorvastatin-lactone-glucuronide beta-glucuronidase
   2-hydroxy-atorvastatin-lactone-glucuronide + H2O -> 2-hydroxy-atorvastatin-lactone / ortho-hydroxy-atorvastatin lactone + D-glucuronate  (cytosol)
   Genes: 656444.3.2512_56.peg

5. 2-hydroxy-S-ibuprofen beta-glucuronidase
   2-hydroxy S-ibuprofen-glucuronide + H2O -> 2-hydroxy-S-ibuprofen + D-glucuronate + H+  (cytosol)
   Genes: 656444.3.2512_56.peg

6. 2-Hydroxy Carbamazepine Glucuronide beta-glucuronidase
   2-Hydroxy Carbamazepine Glucuronide + H2O -> 2-Hydroxycarbamazepine + D-glucuronate  (cytosol)
   Genes: 656444.3.2512_56.peg

7. 2-Hydroxymetronidazole Glucuronide beta-glucuronidase
   2-Hydroxymetronidazole Glucuronide + H2O -> 2-Hydroxymetronidazole + D-glucuronate  (cytosol)
   Genes: 656444.3.2512_56.peg

8. 3-hydroxy S-ibuprofen beta-glucuronidase
   3-hydroxy S-ibuprofen-glucuronide + H2O -> 3-hydroxy S-ibuprofen + D-glucuronate + H+  (cytosol)
   Genes: 656444.3.2512_56.peg

9. 3-Hydroxy Carbamazepine Glucuronide beta-glucuronidase
   3-Hydroxy Carbamazepine Glucuronide + H2O -> 3-Hydroxycarbamazepine + D-glucuronate  (cytosol)
   Genes: 656444.3.2512_56.peg

10. 3-Hydroxydesloratadine Glucuronide beta-glucuronidase
   3-Hydroxydesloratadine Glucuronide + H2O -> 3-Hydroxydesloratadine + D-glucuronate  (cytosol)
   Genes: 656444.3.2512_56.peg

11. 3-Hydroxy N-Desethylamiodarone Glucuronide (3-Hydroxy_MDEA_Glc) (M15) beta-glucuronidase
   3-Hydroxy N-Desethylamiodarone Glucuronide (3-Hydroxy_MDEA_Glc) (M15) + H2O -> 3-Hydroxy N-Desethylamiodarone (3-Hydroxy_MDEA) (M8) + D-glucuronate  (cytosol)
   Genes: 656444.3.2512_56.peg

12. 3-Hydroxymorphinan O-Glucuronide beta-glucuronidase
   3-Hydroxymorphinan O-Glucuronide + H2O -> 3-Hydroxymorphinan + D-glucuronate  (cytosol)
   Genes: 656444.3.2512_56.peg

13. 4-Dehydroxytempol 1-O-Glucuronide beta-glucuronidase
   4-Dehydroxytempol 1-O-Glucuronide + H2O -> 4-Dehydroxytempol + D-glucuronate + H+  (cytosol)
   Genes: 656444.3.2512_56.peg

14. 4-OH-midazolam-glucuronide beta-glucuronidase
   4-OH-midazolam-glucuronide + H2O -> 4-OH-midazolam + D-glucuronate  (cytosol)
   Genes: 656444.3.2512_56.peg

15. 4-Hydroxydiclofenac Glucuronide beta-glucuronidase
   4-Hydroxydiclofenac Glucuronide + H2O -> 4-Hydroxydiclofenac + D-glucuronate + H+  (cytosol)
   Genes: 656444.3.2512_56.peg

16. 4-Hydroxybenzyl Ketoprofen Glucuronide beta-glucuronidase
   4-Hydroxybenzyl Ketoprofen Glucuronide + H2O -> 4-Hydroxybenzyl Ketoprofen + D-glucuronate + H+  (cytosol)
   Genes: 656444.3.2512_56.peg

17. 4-Hydroxy Levamisole Glucuronide beta-glucuronidase
   4-Hydroxy Levamisole Glucuronide + H2O -> 4-Hydroxy Levamisole (M1) + D-glucuronate  (cytosol)
   Genes: 656444.3.2512_56.peg

18. 4-Hydroxymethamphetamine Glucuronide beta-glucuronidase
   4-Hydroxymethamphetamine Glucuronide + H2O -> 4-Hydroxymethamphetamine + D-glucuronate + H+  (cytosol)
   Genes: 656444.3.2512_56.peg

19. 4-Hydroxypropranolol Glucuronide beta-glucuronidase
   4-Hydroxypropranolol Glucuronide + H2O -> 4-Hydroxypropanolol + D-glucuronate  (cytosol)
   Genes: 656444.3.2512_56.peg

20. 4-Hydroxy Triazolam Glucuronide beta-glucuronidase
   4-Hydroxy Triazolam Glucuronide + H2O -> 4-Hydroxytriazolam + D-glucuronate  (cytosol)
   Genes: 656444.3.2512_56.peg

21. 4-Hydroxyvoriconazole Glucuronide beta-glucuronidase
   4-Hydroxyvoriconazole Glucuronide + H2O -> 4-Hydroxyvoriconazole + D-glucuronate + H+  (cytosol)
   Genes: 656444.3.2512_56.peg

22. Dihydrouracil Dehydrogenase (NADP) (5,6-dihydro-fluorouracil)
   5,6-Dihydro-5-fluorouracil + NADP+ <-> 5-Fluorouracil + H+ + NADPH  (cytosol)
   Genes: 656444.3.3133_36.peg

23. 5-hydroxy-fluvastatin-glucuronide beta-glucuronidase
   5-hydroxy-fluvastatin-glucuronide + H2O -> 5-hydroxy-fluvastatin + D-glucuronate  (cytosol)
   Genes: 656444.3.2512_56.peg

24. 5-Hydroxy-Sulfapyridine-O-Glucuronide beta-glucuronidase
   5-Hydroxy-Sulfapyridine-O-Glucuronide + H2O -> 5-Hydroxy-Sulfapyridine + D-glucuronate + H+  (cytosol)
   Genes: 656444.3.2512_56.peg

25. 6-beta-OH-gliclazide-glucuronide beta-glucuronidase
   6-beta-OH-gliclazide-glucuronide + H2O -> 6-beta-OH-gliclazide + D-glucuronate  (cytosol)
   Genes: 656444.3.2512_56.peg

26. 6-hydroxy-fluvastatin-glucuronide beta-glucuronidase
   6-hydroxy-fluvastatin-glucuronide + H2O -> 6-hydroxy-fluvastatin + D-glucuronate  (cytosol)
   Genes: 656444.3.2512_56.peg

27. 7-beta-OH-gliclazide beta-glucuronidase
   7-beta-OH-gliclazide-glucuronide + H2O -> 7-beta-OH-gliclazide + D-glucuronate  (cytosol)
   Genes: 656444.3.2512_56.peg

28. 7-hydroxy-Efavirenz Glucuronide beta-glucuronidase
   7-hydroxy-Efavirenz Glucuronide + H2O -> 7-hydroxy-Efavirenz + D-glucuronate + H+  (cytosol)
   Genes: 656444.3.2512_56.peg

29. 8 14-Dihydroxyefavirenz Glucuronide beta-glucuronidase
   8,14-Dihydroxyefavirenz Glucuronide + H2O -> 8,14-Dihydroxyefavirenz + D-glucuronate + H+  (cytosol)
   Genes: 656444.3.2512_56.peg

30. 8-hydroxy-Efavirenz Glucuronide beta-glucuronidase
   8-hydroxy-Efavirenz Glucuronide + H2O -> 8-hydroxy-Efavirenz + D-glucuronate + H+  (cytosol)
   Genes: 656444.3.2512_56.peg

31. 5-aminosalicylic acid acetylation
   5-Aminosalicylic Acid (Mesalamine) + Acetyl-CoA -> N-Acetyl-5-Aminosalicylic Acid + CoA  (cytosol)
   Genes: 656444.3.2253_48.peg

32. Acetaminophen glucuronide beta-glucuronidase
   Acetaminophen glucuronide + H2O -> acetaminophen/ paracetamol + D-glucuronate  (cytosol)
   Genes: 656444.3.2512_56.peg

33. Acetaminophen Glucuronide beta-glucuronidase
   Acetaminophen Glucuronide + H2O -> acetaminophen/ paracetamol + D-glucuronate  (cytosol)
   Genes: 656444.3.2512_56.peg

34. Acetyl 4-Aminobenzoylglycine Glucuronide beta-glucuronidase
   Acetyl 4-Aminobenzoylglycine Glucuronide + H2O -> Acetyl 4-Aminobenzoylglycine + D-glucuronate  (cytosol)
   Genes: 656444.3.2512_56.peg

35. Glycerone Phosphate Phosphohydrolase (Fostamatinib), periplasmatic
   O2 [periplasm] + R788 (Fostamatinib) [periplasm] -> CO2 [periplasm] + H+ [cytosol] + phosphate [cytosol] + R406 [periplasm]

36. 4-Hydroxyalprazolam Glucuronide beta-glucuronidase
   4-Hydroxyalprazolam Glucuronide + H2O -> 4-Hydroxyalprazolam + D-glucuronate  (cytosol)
   Genes: 656444.3.2512_56.peg

37. Alpha-Hydroxyalprazolam Glucuronide beta-glucuronidase
   Alpha-Hydroxyalprazolam Glucuronide + H2O -> Alpha-Hydroxyalprazolam + D-glucuronate  (cytosol)
   Genes: 656444.3.2512_56.peg

38. Desmethylalfentanil Glucuronide (AM14 Glucuronide) beta-glucuronidase
   Desmethylalfentanil Glucuronide (AM14 Glucuronide) + H2O -> Desmethylalfentanil (AM14) + D-glucuronate + H+  (cytosol)
   Genes: 656444.3.2512_56.peg

39. AM1c-glucuronide (cyclosporine) beta-glucuronidase
   AM1c-glucuronide (cyclosporine) + H2O -> AM1c (cyclosporine) + D-glucuronate  (cytosol)
   Genes: 656444.3.2512_56.peg

40. N-(4-Hydroxyphenyl)Propanamide Glucuronide (AM5 Glucuronide) beta-glucuronidase
   N-(4-Hydroxyphenyl)Propanamide Glucuronide (AM5 Glucuronide) + H2O -> N-(4-Hydroxyphenyl)Propanamide (AM5) + D-glucuronate + H+  (cytosol)
   Genes: 656444.3.2512_56.peg

41. Desmethylnoralfentanil Glucuronide (AM6 Glucuronide) beta-glucuronidase
   Desmethylnoralfentanil Glucuronide (AM6 Glucuronide) + H2O -> Desmethylnoralfentanil (AM6) + D-glucuronate + H+  (cytosol)
   Genes: 656444.3.2512_56.peg

42. Carboxylamiodarone Glucuronide (M19) beta-glucuronidase
   Carboxylamiodarone Glucuronide (M19) + H2O -> Carboxylamiodarone (M12) + D-glucuronate + H+  (cytosol)
   Genes: 656444.3.2512_56.peg

43. Amiodarone Glucuronide (M16) beta-glucuronidase
   Amiodarone Glucuronide (M16) + H2O -> Amiodarone + D-glucuronate + H+  (cytosol)
   Genes: 656444.3.2512_56.peg

44. Amantadine M6 Glucuronide beta-glucuronidase
   Amantadine M6 Glucuronide + H2O -> Oxidation Product Of M3 M6 + D-glucuronate  (cytosol)
   Genes: 656444.3.2512_56.peg

45. 4-Aminobenzoylglycine Glucuronide beta-glucuronidase
   4-Aminobenzoylglycine Glucuronide + H2O -> 4-Aminobenzoylglycine + D-glucuronate  (cytosol)
   Genes: 656444.3.2512_56.peg

46. atorvastatin-acyl-glucuronide / G2 beta-glucuronidase
   atorvastatin-acyl-glucuronide / G2 -> atorvastatin-lactone + D-glucuronate  (cytosol)
   Genes: 656444.3.2512_56.peg

47. atorvastatin-ether-glucuronide -G1 beta-glucuronidase
   atorvastatin-ether-glucuronide -G1 + 2 H2O -> atorvastatin-acid + 2 D-glucuronate  (cytosol)
   Genes: 656444.3.2512_56.peg

48. atorvastatin-lactone-ether-glucuronide / G3 beta-glucuronidase
   atorvastatin-lactone-ether-glucuronide / G3 + H2O -> atorvastatin-lactone + D-glucuronate  (cytosol)
   Genes: 656444.3.2512_56.peg

49. Bis-(P-Hydroxy-Phenyl)-Pyridyl-2-Methane Glucuronide beta-glucuronidase
   Bis-(P-Hydroxy-Phenyl)-Pyridyl-2-Methane Glucuronide + H2O -> (Bis-(P-Hydroxyphenyl)-Pyridyl-2-Methane + D-glucuronate + H+  (cytosol)
   Genes: 656444.3.2512_56.peg

50. BILR M10 beta-glucuronidase
   BILR M10 + H2O -> BILR 355 + D-glucuronate + H+  (cytosol)
   Genes: 656444.3.2512_56.peg

51. BILR M12 beta-glucuronidase
   BILR M12 + H2O -> BILR M7 + D-glucuronate + H+  (cytosol)
   Genes: 656444.3.2512_56.peg

52. BILR M15 beta-glucuronidase
   BILR M15 + H2O -> BILR M14 + D-glucuronate + H+  (cytosol)
   Genes: 656444.3.2512_56.peg

53. BILR M16 beta-glucuronidase
   BILR M16 + H2O -> BILR 355 + D-glucuronate + H+  (cytosol)
   Genes: 656444.3.2512_56.peg

54. Bosentan Glucuronide beta-glucuronidase
   Bosentan Glucuronide + H2O -> Bosentan + D-glucuronate + H+  (cytosol)
   Genes: 656444.3.2512_56.peg

55. Benzoic Acid Glucuronide beta-glucuronidase
   Benzoic Acid Glucuronide + H2O -> benzoate + D-glucuronate + H+  (cytosol)
   Genes: 656444.3.2512_56.peg

56. Chloramphenicol Microbiota nitroreduction, periplasmatic
   Chloramphenicol [periplasm] + H+ [cytosol] + NADPH [cytosol] <-> H2O [cytosol] + NADP+ [cytosol] + Nitrosochloramphenicol [periplasm]

57. S-carboxy ibuprofen beta-glucuronidase
   S-carboxy ibuprofen glucuronide + H2O -> S-carboxy ibuprofen + D-glucuronate + H+  (cytosol)
   Genes: 656444.3.2512_56.peg

58. Carbamazepine Glucuronide beta-glucuronidase
   Carbamazepine Glucuronide + H2O -> Carbamazepine + D-glucuronate  (cytosol)
   Genes: 656444.3.2512_56.peg

59. Cytochrome Cbb3 oxidase (Ubiquinol), periplasmatic
   4 H+ [cytosol] + 0.5 O2 [cytosol] + Ubiquinol-8 [cytosol] -> H2O [cytosol] + 4 H+ [periplasm] + Ubiquinone-8 [cytosol]

60. CD6168 Glucuronide beta-glucuronidase
   CD6168 Glucuronide + H2O -> CD6168 + D-glucuronate + 2 H+  (cytosol)
   Genes: 656444.3.2512_56.peg

61. Chloramphenicol 3-Glucuronide beta-glucuronidase
   Chloramphenicol 3-Glucuronide + H2O -> Chloramphenicol + D-glucuronate  (cytosol)
   Genes: 656444.3.2512_56.peg

62. Carboxycelecoxib Glucuronide beta-glucuronidase
   Carboxycelecoxib Glucuronide + H2O -> Carboxycelecoxib + D-glucuronate + H+  (cytosol)
   Genes: 656444.3.2512_56.peg

63. Celecoxib Glucuronide beta-glucuronidase
   Celecoxib Glucuronide + H2O -> Celecoxib + D-glucuronate  (cytosol)
   Genes: 656444.3.2512_56.peg

64. Clopidogrel Acyl-Beta-D-Glucuronide beta-glucuronidase
   Clopidogrel Acyl-Beta-D-Glucuronide + H2O -> Clopidogrel Carboxylic Acid + D-glucuronate  (cytosol)
   Genes: 656444.3.2512_56.peg

65. cerivastatin-M1-glucuronide beta-glucuronidase
   cerivastatin-M1-glucuronide + H2O -> cerivastatin-M1 + D-glucuronate  (cytosol)
   Genes: 656444.3.2512_56.peg

66. cerivastatin-M23-glucuronide beta-glucuronidase
   cerivastatin-M23-glucuronide + H2O -> cerivastatin-M23 + D-glucuronate  (cytosol)
   Genes: 656444.3.2512_56.peg

67. Clonazepam Microbiota nitroreduction, periplasmatic
   Clonazepam [periplasm] + 3 H+ [cytosol] + 3 NADPH [cytosol] <-> 7-Aminoclonazepam [periplasm] + 2 H2O [cytosol] + 3 NADP+ [cytosol]

68. Deaminated Amiodarone Glucuronide (M14) beta-glucuronidase
   Deaminated Amiodarone Glucuronide (M14) + H2O -> Deaminated Amiodarone (M5) + D-glucuronate  (cytosol)
   Genes: 656444.3.2512_56.peg

69. Diclofenac Acyl Glucuronide beta-glucuronidase
   Diclofenac Acyl Glucuronide + H2O -> Diclofenac + D-glucuronate + H+  (cytosol)
   Genes: 656444.3.2512_56.peg

70. Di-N-Desethylamiodarone Glucuronide Conjugate (DDEA_Glc) beta-glucuronidase
   Di-N-Desethylamiodarone Glucuronide Conjugate (DDEA_Glc) + H2O -> Di-N-Desethylamiodarone (DDEA) + D-glucuronate  (cytosol)
   Genes: 656444.3.2512_56.peg

71. Desmethylastemozole Glucuronide beta-glucuronidase
   Desmethylastemozole Glucuronide + H2O -> Desmethylastemizole + D-glucuronate  (cytosol)
   Genes: 656444.3.2512_56.peg

72. Digoxin 16-Glucuronide beta-glucuronidase
   Digoxin 16-Glucuronide + H2O -> Digoxin + D-glucuronate + H+  (cytosol)
   Genes: 656444.3.2512_56.peg

73. Deleobuvir Glucuronide beta-glucuronidase
   Deleobuvir Glucuronide + H2O -> Deleobuvir + D-glucuronate + 2 H+  (cytosol)
   Genes: 656444.3.2512_56.peg

74. Donepezil Metabolite M11 beta-glucuronidase
   Donepezil Metabolite M11 + H2O -> 6-O-Desmethyldonepezil + D-glucuronate  (cytosol)
   Genes: 656444.3.2512_56.peg

75. Donepezil Metabolite M12 beta-glucuronidase
   Donepezil Metabolite M12 + H2O -> 5-O-Desmethyl Donepezil + D-glucuronate  (cytosol)
   Genes: 656444.3.2512_56.peg

76. Donepezil Metabolite M13 beta-glucuronidase
   Donepezil Metabolite M13 + H2O -> Donepezil Metabolite M9 + D-glucuronate  (cytosol)
   Genes: 656444.3.2512_56.peg

77. Donepezil Metabolite M14 beta-glucuronidase
   Donepezil Metabolite M14 + H2O -> Donepezil Metabolite M9 + D-glucuronate  (cytosol)
   Genes: 656444.3.2512_56.peg

78. Etravarine Dihydroxylated Glucuronide beta-glucuronidase
   Etravarine Dihydroxylated Glucuronide + H2O -> Etravarine Dihydroxylated (M4, M5, M6) + D-glucuronate + H+  (cytosol)
   Genes: 656444.3.2512_56.peg

79. Dihydroxyvoriconazole Glucuronide beta-glucuronidase
   Dihydroxyvoriconazole Glucuronide + H2O -> Dihydroxyvoriconazole + D-glucuronate + H+  (cytosol)
   Genes: 656444.3.2512_56.peg

80. Dextrorphan O-Glucuronide beta-glucuronidase
   Dextrorphan O-Glucuronide + H2O -> Dextrorphan + D-glucuronate + H+  (cytosol)
   Genes: 656444.3.2512_56.peg

81. Efavirenz Glucuronide beta-glucuronidase
   Efavirenz Glucuronide + H2O -> Efavirenz + D-glucuronate + H+  (cytosol)
   Genes: 656444.3.2512_56.peg

82. Eltrombopag Glucuronide (M2) beta-glucuronidase
   Eltrombopag Glucuronide (M2) + H2O -> Eltrombopag + D-glucuronate + H+  (cytosol)
   Genes: 656444.3.2512_56.peg

83. Eltrombopag M4 (Glucuronide Conjugate) beta-glucuronidase
   Eltrombopag M4 (Glucuronide Conjugate) + H2O -> D-glucuronate + H+ + Sb_Y (Intermediate Of M4)  (cytosol)
   Genes: 656444.3.2512_56.peg

84. Estradiol-17-glucuronide beta-glucuronidase
   17beta-estradiol 3-glucosiduronic acid + H2O -> Estradiol c + D-glucuronate + H+  (cytosol)
   Genes: 656444.3.2512_56.peg

85. Estriol-16-glucuronide beta-glucuronidase
   16-Glucuronide-estriol + H2O -> Estriol c + D-glucuronate + H+  (cytosol)
   Genes: 656444.3.2512_56.peg

86. Estrone-3-glucuronide beta-glucuronidase
   estrone 3-glucosiduronic acid + H2O -> Estrone cytosol + D-glucuronate + H+  (cytosol)
   Genes: 656444.3.2512_56.peg

87. Ezetimibe Glucuronide beta-glucuronidase
   Ezetimibe Glucuronide + H2O -> Ezetimibe + D-glucuronate  (cytosol)
   Genes: 656444.3.2512_56.peg

88. Cytosine Deaminase (5-Fluorocytosine)
   5-Fluorocytosine + H2O + H+ -> 5-Fluorouracil + Ammonium  (cytosol)
   Genes: 656444.3.805.peg

89. Cytosine Deaminase (5-Fluorocytosine), periplasmatic
   5-Fluorocytosine + H2O + H+ -> 5-Fluorouracil + Ammonium  (periplasm)

90. fluvstatin-glucuronide beta-glucuronidase
   fluvstatin-glucuronide + H2O -> fluvastatin + D-glucuronate  (cytosol)
   Genes: 656444.3.2512_56.peg

91. des-isopropyl-dihydro-fluvastatin-tetranor-glucuronide beta-glucuronidase
   des-isopropyl-dihydro-fluvastatin-tetranor-glucuronide + H2O -> des-isopropyl-dihydro-fluvastatin-tetranor + D-glucuronate  (cytosol)
   Genes: 656444.3.2512_56.peg

92. Galantamine Glucuronide beta-glucuronidase
   Galantamine Glucuronide + H2O -> D-glucuronate + Galantamine  (cytosol)
   Genes: 656444.3.2512_56.peg

93. Gemfibrozil 1-O-Beta-Glucuronide beta-glucuronidase
   Gemfibrozil 1-O-Beta-Glucuronide + H2O -> D-glucuronate + Gemfibrozil + H+  (cytosol)
   Genes: 656444.3.2512_56.peg

94. M3 Glucuronide beta-glucuronidase
   M3 Glucuronide + H2O -> D-glucuronate + Gemfibrozil M3 (Benzoic Acid Metabolite) + H+  (cytosol)
   Genes: 656444.3.2512_56.peg

95. M2 Glucuronide beta-glucuronidase
   M2 Glucuronide + H2O -> D-glucuronate + Gemfibrozil M2 (Benzyl Alcohol Metabolite) + H+  (cytosol)
   Genes: 656444.3.2512_56.peg

96. M1 Glucuronide beta-glucuronidase
   M1 Glucuronide + H2O -> D-glucuronate + Gemfibrozil M1 (4-Ring Hydroxylated Metabolite) + H+  (cytosol)
   Genes: 656444.3.2512_56.peg

97. glucuronide-thiomethyl-acetaminophen conjugate beta-glucuronidase
   glucuronide-thiomethyl-acetaminophen conjugate + H2O -> D-glucuronate + thiomethyl-conjugate-acetaminophen  (cytosol)
   Genes: 656444.3.2512_56.peg

98. H+/K+ Gastric/Non-Gastric P-ATPase And ABC ATPase, periplasmatic, EC 3.6.3.10, 3.6.3.12
   ATP [cytosol] + H2O [cytosol] + potassium [periplasm] -> ADP [cytosol] + H+ [periplasm] + potassium [cytosol] + phosphate [cytosol]

99. Hesperetin 3 7-Diglucuronide beta-glucuronidase
   H2O + Hesperetin 3,7-Diglucuronide -> D-glucuronate + Hesperetin 7-O-Glucuronide (Aglycone Of Hesperidin)  (cytosol)
   Genes: 656444.3.2512_56.peg

100. Hesperetin 7-O-Glucuronide (Aglycone Of Hesperidin) beta-glucuronidase
   H2O + Hesperetin 7-O-Glucuronide (Aglycone Of Hesperidin) -> D-glucuronate + Hesperetin  (cytosol)
   Genes: 656444.3.2512_56.peg

101. Hesperetin 3 7-Diglucuronide beta-glucuronidase
   H2O + Hesperetin 3,7-Diglucuronide -> D-glucuronate + Hesperetin 3-O-Glucuronide (Aglycone Of Hesperidin)  (cytosol)
   Genes: 656444.3.2512_56.peg

102. Hesperetin 3-O-Glucuronide (Aglycone Of Hesperidin) beta-glucuronidase
   H2O + Hesperetin 3-O-Glucuronide (Aglycone Of Hesperidin) -> D-glucuronate + Hesperetin  (cytosol)
   Genes: 656444.3.2512_56.peg

103. Hesperetin 3-O-Glucuronide 7-Sulfate beta-glucuronidase
   H2O + Hesperetin 3-O-Glucuronide 7-Sulfate -> D-glucuronate + H+ + Hesperetin 7-O-Sulfate  (cytosol)
   Genes: 656444.3.2512_56.peg

104. Hesperetin 7-O-Glucuronide 3-Sulfate beta-glucuronidase
   H2O + Hesperetin 7-O-Glucuronide 3-Sulfate -> D-glucuronate + H+ + Hesperetin 3-O-Sulfate  (cytosol)
   Genes: 656444.3.2512_56.peg

105. ibuprofen acyl glucuronide beta-glucuronidase
   H2O + ibuprofen acyl glucuronide -> D-glucuronate + H+ + ibuprofen-S  (cytosol)
   Genes: 656444.3.2512_56.peg

106. Indomethacin Glucuronide beta-glucuronidase
   H2O + Indomethacin Glucuronide -> D-glucuronate + H+ + Indomethacin  (cytosol)
   Genes: 656444.3.2512_56.peg

107. Indanyl Glucuronide M1 beta-glucuronidase
   H2O + Indanyl Glucuronide M1 -> D-glucuronate + H+ + Indinavir  (cytosol)
   Genes: 656444.3.2512_56.peg

108. 5-aminosalicylic acid acetylation
   Acetyl-CoA + Isoniazid <-> N-Acetylisoniazid + CoA  (cytosol)
   Genes: 656444.3.2253_48.peg

109. Isosorbide 5-Mononitrate 2-Beta-D-Glucuronide beta-glucuronidase
   H2O + Isosorbide 5-Mononitrate 2-Beta-D-Glucuronide -> D-glucuronate + Isosorbide 5-Mononitrate  (cytosol)
   Genes: 656444.3.2512_56.peg

110. Ketoprofen Glucuronide beta-glucuronidase
   H2O + Ketoprofen Glucuronide -> D-glucuronate + H+ + Ketoprofen (2-(3-Benzoylphenyl)Propionic Acid)  (cytosol)
   Genes: 656444.3.2512_56.peg

111. Losartan-N1-glucuronide beta-glucuronidase
   H2O + Losartan-N1-glucuronide -> D-glucuronate + H+ + Losartan  (cytosol)
   Genes: 656444.3.2512_56.peg

112. Losartan-M4 (glucuronide derivative) beta-glucuronidase
   H2O + Losartan-M4 (glucuronide derivative) -> D-glucuronate + H+ + Losartan-E3174/ losartan-M6  (cytosol)
   Genes: 656444.3.2512_56.peg

113. Losartan-N2-glucuronide / Losartan-M7 beta-glucuronidase
   H2O + Losartan-N2-glucuronide / Losartan-M7 -> D-glucuronate + H+ + Losartan  (cytosol)
   Genes: 656444.3.2512_56.peg

114. Midazolam-glucuronide beta-glucuronidase
   H2O + Midazolam-Glucuronide -> D-glucuronate + H+ + Midazolam  (cytosol)
   Genes: 656444.3.2512_56.peg

115. Midazolam Glucuronide beta-glucuronidase
   H2O + Midazolam Glucuronide -> D-glucuronate + Midazolam  (cytosol)
   Genes: 656444.3.2512_56.peg

116. Misonidazole Glucuronide beta-glucuronidase
   H2O + Misonidazole Glucuronide -> D-glucuronate + Misonidazole  (cytosol)
   Genes: 656444.3.2512_56.peg

117. Morphine 3-Glucuronide beta-glucuronidase
   H2O + Morphine 3-Glucuronide -> D-glucuronate + H+ + Morphine  (cytosol)
   Genes: 656444.3.2512_56.peg

118. Morphine 6-Glucuronide beta-glucuronidase
   H2O + Morphine 6-Glucuronide -> D-glucuronate + H+ + Morphine  (cytosol)
   Genes: 656444.3.2512_56.peg

119. Metronidazole Beta-D-Glucuronide beta-glucuronidase
   H2O + Metronidazole Beta-D-Glucuronide -> D-glucuronate + Metronidazole  (cytosol)
   Genes: 656444.3.2512_56.peg

120. Nisoldipine (M5) Glucuronide beta-glucuronidase
   H2O + Nisoldipine (M5) Glucuronide -> D-glucuronate + H+ + Nisoldipine (M5)  (cytosol)
   Genes: 656444.3.2512_56.peg

121. Norverapamil Glucuronide beta-glucuronidase
   H2O + H+ + Norverapamil Glucuronide -> D-glucuronate + Norverapamil  (cytosol)
   Genes: 656444.3.2512_56.peg

122. beta-glucuronidase reaction product export Norverapamil, periplasmatic
   Norverapamil [cytosol] -> Norverapamil [periplasm]

123. Nitrazepam Microbiota nitroreduction, periplasmatic
   3 H+ [periplasm] + 3 NADPH [cytosol] + Nitrazepam, Benzalin, Neozepam [periplasm] <-> 7-Amino Nitrozepam [periplasm] + 2 H2O [periplasm] + 3 NADP+ [cytosol]

124. N-Hydroxylated Phenacetin Glucuronide beta-glucuronidase
   N-Hydroxylated Phenacetin Glucuronide + H2O -> N-Hydroxylated Phenacetin + D-glucuronate  (cytosol)
   Genes: 656444.3.2512_56.peg

125. O-Desmethylepigalantamine Glucuronide beta-glucuronidase
   H2O + O-Desmethylepigalantamine Glucuronide -> D-glucuronate + O-Desmethylepigalantamine  (cytosol)
   Genes: 656444.3.2512_56.peg

126. O-Desmethylgalantamine Glucuronide beta-glucuronidase
   H2O + O-Desmethylgalantamine Glucuronide -> D-glucuronate + O-Desmethylgalantamine  (cytosol)
   Genes: 656444.3.2512_56.peg

127. Etravarine Monohydroxylated Glucuronide (M7) beta-glucuronidase
   H2O + Etravarine Monohydroxylated Glucuronide (M7) -> D-glucuronate + H+ + Etravarine Monohydroxylated (M1, M2, M3)  (cytosol)
   Genes: 656444.3.2512_56.peg

128. Phenobarbital O-Glucuronide beta-glucuronidase
   H2O + Phenobarbital O-Glucuronide -> D-glucuronate + P-Hydroxyphenobarbital  (cytosol)
   Genes: 656444.3.2512_56.peg

129. 3-(3-Hydroxyphenyl)Propionate Glucuronide beta-glucuronidase
   H2O + 3-(3-Hydroxyphenyl)Propionate Glucuronide -> D-glucuronate + p-hydroxyphenylpropionic acid  (cytosol)
   Genes: 656444.3.2512_56.peg

130. Phenacetin Glucuronide beta-glucuronidase
   H2O + Phenacetin Glucuronide -> N-Hydroxylated Phenacetin + D-glucuronate  (cytosol)
   Genes: 656444.3.2512_56.peg

131. Probenecid Acyl Beta-D-Glucuronide beta-glucuronidase
   H2O + Probenecid Acyl Beta-D-Glucuronide -> D-glucuronate + H+ + Probenecid  (cytosol)
   Genes: 656444.3.2512_56.peg

132. Prontosil Glucuronide beta-glucuronidase
   H2O + Prontosil Glucuronide -> D-glucuronate + Prontosil  (cytosol)
   Genes: 656444.3.2512_56.peg

133. Propranolol Glucuronide beta-glucuronidase
   H2O + Propranolol Glucuronide -> D-glucuronate + Propranolol  (cytosol)
   Genes: 656444.3.2512_56.peg

134. Paroxetine Mii Glucuronide beta-glucuronidase
   H2O + Paroxetine Mii Glucuronide -> D-glucuronate + H+ + Paroxetine Mii  (cytosol)
   Genes: 656444.3.2512_56.peg

135. Paroxetine Mi Glucuronide beta-glucuronidase
   H2O + Paroxetine Mi Glucuronide -> D-glucuronate + H+ + Paroxetine Mi  (cytosol)
   Genes: 656444.3.2512_56.peg

136. pitavastatin-glucuronide beta-glucuronidase
   2 H2O + pitavastatin-glucuronide -> 2 D-glucuronate + 2 H+ + pitavastatin  (cytosol)
   Genes: 656444.3.2512_56.peg

137. pravastatin glucuronide beta-glucuronidase
   H2O + pravastatin glucuronide -> D-glucuronate + pravastatin  (cytosol)
   Genes: 656444.3.2512_56.peg

138. Lactam N-Glucuronide Of R406 beta-glucuronidase
   H2O + Lactam N-Glucuronide Of R406 -> D-glucuronate + H+ + R406  (cytosol)
   Genes: 656444.3.2512_56.peg

139. Glucuronide R529 beta-glucuronidase
   H2O + Glucuronide R529 -> D-glucuronate + H+ + R529  (cytosol)
   Genes: 656444.3.2512_56.peg

140. Regorafenib-glucuronide beta-glucuronidase
   H2O + regorafenib-N-ß-glucuronide -> D-glucuronate + H+ + Regorafenib  (cytosol)
   Genes: 656444.3.2512_56.peg

141. Repaglinide Acyl-Beta-D-Glucuronide beta-glucuronidase
   H2O + Repaglinide Acyl-Beta-D-Glucuronide -> D-glucuronate + H+ + Repaglinide  (cytosol)
   Genes: 656444.3.2512_56.peg

142. SKF 104557 Carbamyl Glucuronide beta-glucuronidase
   H2O + SKF 104557 Carbamyl Glucuronide -> CO2 + D-glucuronate + H+ + SKF 104557 (N-Despropyl Ropinirole)  (cytosol)
   Genes: 656444.3.2512_56.peg

143. SKF 96990 Glucuronide beta-glucuronidase
   H2O + SKF 96990 Glucuronide -> D-glucuronate + SKF 96990  (cytosol)
   Genes: 656444.3.2512_56.peg

144. SKF 89124 Glucuronide beta-glucuronidase
   H2O + SKF 89124 Glucuronide -> D-glucuronate + Hydroxy Ropinirole  (cytosol)
   Genes: 656444.3.2512_56.peg

145. rosuvastatin-glucuronide beta-glucuronidase
   2 H2O + rosuvastatin-glucuronide -> 2 D-glucuronate + 2 H+ + rosuvastatin  (cytosol)
   Genes: 656444.3.2512_56.peg

146. R-6-Hydroxywarfarin Glucuronate beta-glucuronidase
   R-6-Hydroxywarfarin Glucuronate + H2O -> R-6-Hydroxywarfarin + D-glucuronate + 2 H+  (cytosol)
   Genes: 656444.3.2512_56.peg

147. R-7-Hydroxy Warfarin Glucuronate beta-glucuronidase
   R-7-Hydroxy Warfarin Glucuronate + H2O -> R-7-Hydroxywarfarin + D-glucuronate + 2 H+  (cytosol)
   Genes: 656444.3.2512_56.peg

148. R-8-Hydroxywarfarin Glucuronate beta-glucuronidase
   R-8-Hydroxywarfarin Glucuronate + H2O -> R-8-Hydroxywarfarin + D-glucuronate + 2 H+  (cytosol)
   Genes: 656444.3.2512_56.peg

149. SCH 488128 beta-glucuronidase
   H2O + SCH 488128 -> Ezetimibe + D-glucuronate  (cytosol)
   Genes: 656444.3.2512_56.peg

150. SCH 57871 Glucuronide beta-glucuronidase
   H2O + SCH 57871 Glucuronide -> D-glucuronate + SCH 57871  (cytosol)
   Genes: 656444.3.2512_56.peg

151. Selenate reductase (2-demethylmenaquinone), periplasmatic
   2-Demethylmenaquinol 8 [cytosol] + selenate [periplasm] -> 2-Demethylmenaquinone 8 [cytosol] + H2O [periplasm] + selenite [periplasm]

152. Selenate reductase (Menaquinol), periplasmatic
   Menaquinol 8 [cytosol] + selenate [periplasm] -> H2O [periplasm] + Menaquinone 8 [cytosol] + selenite [periplasm]

153. Nw 1689 Acyl Glucuronide beta-glucuronidase
   H2O + Nw 1689 Acyl Glucuronide -> D-glucuronate + H+ + Nw 1689 (N-Dealkylated Safinamide)  (cytosol)
   Genes: 656444.3.2512_56.peg

154. Sulfathiazole Glucuronide beta-glucuronidase
   H2O + Sulfathiazole Glucuronide -> D-glucuronate + Sulfathiazole  (cytosol)
   Genes: 656444.3.2512_56.peg

155. simvastatin-acyl-glucuronide beta-glucuronidase
   H2O + simvastatin-acyl-glucuronide -> D-glucuronate + H+ + simvastatin dihydroxy acid form  (cytosol)
   Genes: 656444.3.2512_56.peg

156. 2-Sulfamoylacetylphenol Glucuronide beta-glucuronidase
   H2O + 2-Sulfamoylacetylphenol Glucuronide -> D-glucuronate + H+ + 2-Sulfamoylacetylphenol  (cytosol)
   Genes: 656444.3.2512_56.peg

157. SN38 glucuronide beta-glucuronidase
   H2O + SN38 glucuronide -> D-glucuronate + H+ + SN-38  (cytosol)
   Genes: 656444.3.2512_56.peg

158. Sulfinpyrazone Glucuronide beta-glucuronidase
   H2O + Sulfinpyrazone Glucuronide -> D-glucuronate + Sulfinpyrazone  (cytosol)
   Genes: 656444.3.2512_56.peg

159. Sulfinpyrazone Sulfone Glucuronide beta-glucuronidase
   H2O + Sulfinpyrazone Sulfone Glucuronide -> D-glucuronate + Sulfinpyrazone Sulfone  (cytosol)
   Genes: 656444.3.2512_56.peg

160. Sitagliptin M3 (Ether Glucuronide Conjugate Of A Hydroxylated Derivative) beta-glucuronidase
   H2O + Sitagliptin M3 (Ether Glucuronide Conjugate Of A Hydroxylated Derivative) -> D-glucuronate + Sitagliptin  (cytosol)
   Genes: 656444.3.2512_56.peg

161. Sitagliptin M4 (N-Carbomyl Glucuronide Conjugate) beta-glucuronidase
   H2O + H+ + Sitagliptin M4 (N-Carbomyl Glucuronide Conjugate) -> CO2 + D-glucuronate + Sitagliptin  (cytosol)
   Genes: 656444.3.2512_56.peg

162. S-4-Hydroxywarfarin Glucuronate beta-glucuronidase
   S-4-Hydroxywarfarin Glucuronate + H2O -> S-4-Hydroxywarfarin + D-glucuronate + 2 H+  (cytosol)
   Genes: 656444.3.2512_56.peg

163. S-6-Hydroxywarfarin Glucuronate beta-glucuronidase
   S-6-Hydroxywarfarin Glucuronate + H2O -> S-6-Hydroxywarfarin + D-glucuronate + 2 H+  (cytosol)
   Genes: 656444.3.2512_56.peg

164. N-(2-Methyl-3-Chlorophenyl)-Anthranilic Acid beta-glucuronidase
   H2O + N-(2-Methyl-3-Chlorophenyl)-Anthranilic Acid -> D-glucuronate + H+ + Tolfenamic Acid  (cytosol)
   Genes: 656444.3.2512_56.peg

165. Troglitazone Glucuronide beta-glucuronidase
   H2O + Troglitazone Glucuronide -> D-glucuronate + Troglitazone  (cytosol)
   Genes: 656444.3.2512_56.peg

166. NAD(P) transhydrogenase, periplasmatic, EC 1.6.1.1
   2 H+ [periplasm] + NADH [cytosol] + NADP+ [cytosol] -> 2 H+ [cytosol] + NAD+ [cytosol] + NADPH [cytosol]

167. N-(2-Hydroxymethyl-3-Chlorophenyl)-Anthranilic Acid beta-glucuronidase
   H2O + N-(2-Hydroxymethyl-3-Chlorophenyl)-Anthranilic Acid -> D-glucuronate + H+ + Tolfenamic Acid 2  (cytosol)
   Genes: 656444.3.2512_56.peg

168. N-(2-Hydroxymethyl-3-Chloro-4-Hydroxyphenyl)-Anthranilic Acid beta-glucuronidase
   H2O + N-(2-Hydroxymethyl-3-Chloro-4-Hydroxyphenyl)-Anthranilic Acid -> D-glucuronate + H+ + Tolfenamic Acid 2A  (cytosol)
   Genes: 656444.3.2512_56.peg

169. N-(2-Formyl-3-Chlorophenyl) Anthranilic Acid beta-glucuronidase
   H2O + N-(2-Formyl-3-Chlorophenyl) Anthranilic Acid -> D-glucuronate + H+ + Tolfenamic Acid 3  (cytosol)
   Genes: 656444.3.2512_56.peg

170. Tolfenamic Acid M4A beta-glucuronidase
   H2O + Tolfenamic Acid M4A -> D-glucuronate + H+ + Tolfenamic Acid 1A  (cytosol)
   Genes: 656444.3.2512_56.peg

171. N-(2-Methyl-3- Chloro-4-Hydroxyphenyl)-Anthranilic Acid beta-glucuronidase
   H2O + N-(2-Methyl-3- Chloro-4-Hydroxyphenyl)-Anthranilic Acid -> D-glucuronate + H+ + Tolfenamic Acid 1A  (cytosol)
   Genes: 656444.3.2512_56.peg

172. Tolfenamic Acid M5A beta-glucuronidase
   H2O + Tolfenamic Acid M5A -> D-glucuronate + Tolfenamic Acid 1B  (cytosol)
   Genes: 656444.3.2512_56.peg

173. Tolfenamic Acid M5B beta-glucuronidase
   H2O + Tolfenamic Acid M5B -> D-glucuronate + N-(2-Methyl-3-Chloro-5-Hydroxyphenyl)-Anthranilic Acid  (cytosol)
   Genes: 656444.3.2512_56.peg

174. N-(2-Methyl-3-Chloro-5-Hydroxyphenyl)-Anthranilic Acid beta-glucuronidase
   H2O + N-(2-Methyl-3-Chloro-5-Hydroxyphenyl)-Anthranilic Acid -> D-glucuronate + H+ + Tolfenamic Acid 1B  (cytosol)
   Genes: 656444.3.2512_56.peg

175. N-(2-Carboxy-3-Chlorophenyl)-Anthranilic Acid beta-glucuronidase
   H2O + N-(2-Carboxy-3-Chlorophenyl)-Anthranilic Acid -> D-glucuronate + H+ + Tolfenamic Acid 4  (cytosol)
   Genes: 656444.3.2512_56.peg

176. N-(2-Methyl-3-Chloro-4-Metoxyphenyl)-Anthranilic Acid beta-glucuronidase
   H2O + N-(2-Methyl-3-Chloro-4-Metoxyphenyl)-Anthranilic Acid -> D-glucuronate + H+ + Tolfenamic Acid 1X  (cytosol)
   Genes: 656444.3.2512_56.peg

177. Telmisartan Glucuronide beta-glucuronidase
   H2O + Telmisartan Glucuronide -> D-glucuronate + H+ + Telmisartan  (cytosol)
   Genes: 656444.3.2512_56.peg

178. Tolcapone N-Acetyl Amino Glucuronide beta-glucuronidase
   H2O + Tolcapone N-Acetyl Amino Glucuronide -> D-glucuronate + Tolcapone N-Acetyl Amino Metabolite  (cytosol)
   Genes: 656444.3.2512_56.peg

179. Tolcapone Amine Glucuronide beta-glucuronidase
   H2O + Tolcapone Amine Glucuronide -> D-glucuronate + Tolcapone Amine Derivative  (cytosol)
   Genes: 656444.3.2512_56.peg

180. Tolcapone 3-Beta-D-Glucuronide beta-glucuronidase
   H2O + Tolcapone 3-Beta-D-Glucuronide -> D-glucuronate + Tolcapone  (cytosol)
   Genes: 656444.3.2512_56.peg

181. Tempol 1-O-Glucuronide And 4-O-Glucoside beta-glucuronidase
   H2O + Tempol 1-O-Glucuronide And 4-O-Glucoside -> D-glucuronate + H+ + Tempol 4-O-Glucoside  (cytosol)
   Genes: 656444.3.2512_56.peg

182. Tempol 4-O-Glucuronide beta-glucuronidase
   H2O + Tempol 4-O-Glucuronide -> D-glucuronate + H+ + Tempol Hydroxylamine  (cytosol)
   Genes: 656444.3.2512_56.peg

183. thiomethyl-sulphoxide-acetaminophen-glucuronide beta-glucuronidase
   H2O + thiomethyl-sulphoxide-acetaminophen-glucuronide -> D-glucuronate + thiomethyl-sulphoxide-conjugate-acetaminophen  (cytosol)
   Genes: 656444.3.2512_56.peg

184. Eltrombopag M3 (Glucuronide Conjugate) beta-glucuronidase
   2 S-Adenosyl-L-homocysteine + Eltrombopag M3 (Glucuronide Conjugate) + 4 H+ + 2 NADH -> 2 S-Adenosyl-L-methionine + D-glucuronate + 2 NAD+ + Sb-611855 (Intermediate Of M3)  (cytosol)
   Genes: 656444.3.2512_56.peg

185. glucuronide-conjugate of 3-methoxy-acetaminophen beta-glucuronidase
   S-Adenosyl-L-methionine + glucuronide-conjugate of 3-methoxy-acetaminophen + H2O -> 3-methoxy-acetaminophen + S-Adenosyl-L-homocysteine + D-glucuronate + H+  (cytosol)
   Genes: 656444.3.2512_56.peg